Fatty Acid Degradation in Pelodictyon phaeoclathratiforme BU-1
Subsystem of KBase model GCF_000020645.1, a genome-scale metabolic model of Pelodictyon phaeoclathratiforme BU-1. It holds 3 reactions.
The model file names no subsystems; reactions are grouped by the subsystem or pathway that their identifiers have in BiGG, VMH, KEGG or MetaCyc, so a group may be only a fragment of its pathway.

1. fatty acid oxidation (double bonds on even num. carbon), peroxisomal (rxn09472_c0)
   6 NADH + NADP + 7 Acetyl-CoA + 6 H2O2 + 6 H+ → 6 H2O + 6 NAD + NADPH + 6 O2 + 6 CoA + Tetradecenoyl-CoA  (cytosol)

2. Fatty acid oxidation (double bond on even num. carbon), peroxisomal (rxn09470_c0)
   7 NADH + NADP + 8 Acetyl-CoA + 7 H2O2 + 7 H+ → 7 H2O + 7 NAD + NADPH + 7 O2 + 7 CoA + Hexadecenoyl-CoA  (cytosol)

3. Fatty acid oxidation (double bond on even num. carbon), peroxisomal (rxn09468_c0)
   8 NADH + NADP + 9 Acetyl-CoA + 8 H2O2 + 8 H+ → 8 H2O + 8 NAD + NADPH + 8 O2 + 8 CoA + Octadecenoyl-CoA  (cytosol)